EMBL GEMs Bacillus cytotoxicus NVH 391 98: Cell Envelope Biosynthesis
Organism: Bacillus cytotoxicus NVH 391 98
67 reactions and 37 genes.
The model file names no subsystems; reactions are grouped by the subsystem or pathway that their identifiers have in BiGG, VMH, KEGG or MetaCyc, so a group may be only a fragment of its pathway.

1. Acyl-[acyl-carrier-protein] synthetase  (n-C18:1) (AACPS5)
   Acyl carrier protein + ATP + Octadecenoate (n-C18:1) → AMP + Cis-octadec-11-enoyl-[acyl-carrier protein] (n-C18:1) + Diphosphate  (cytosol)
   Genes: WP_012095995.1

2. D-alanine-D-alanine ligase (reversible) (ALAALAr), EC 6.3.2.4
   2 D-Alanine + ATP ⇌ ADP + D-Alanyl-D-alanine + H+ + Phosphate  (cytosol)
   Genes: WP_011983359.1

3. UDP-N-acetylmuramoyl-L-alanyl-D-glutamyl-meso-2,6-diaminopimeloyl-D-alanyl-D-alanine synthetase (UGMDDS), EC 6.3.2.10
   D-Alanyl-D-alanine + ATP + UDP-N-acetylmuramoyl-L-alanyl-D-gamma-glutamyl-meso-2,6-diaminopimelate → ADP + H+ + Phosphate + UDP-N-acetylmuramoyl-L-alanyl-D-glutamyl-meso-2,6-diaminopimeloyl-D-alanyl-D-alanine  (cytosol)
   Genes: WP_011983360.1

4. Phospho-N-acetylmuramoyl-pentapeptide-transferase (meso-2,6-diaminopimelate) (PAPPT3), EC 2.7.8.13
   Undecaprenyl phosphate + UDP-N-acetylmuramoyl-L-alanyl-D-glutamyl-meso-2,6-diaminopimeloyl-D-alanyl-D-alanine → Undecaprenyl-diphospho-N-acetylmuramoyl-L-alanyl-D-glutamyl-meso-2,6-diaminopimeloyl-D-alanyl-D-alanine + UMP  (cytosol)
   Genes: WP_012095004.1

5. UDP-N-acetylglucosamine-N-acetylmuramyl-(pentapeptide)pyrophosphoryl-undecaprenol N-acetylglucosamine transferase (UAGPT3), EC 2.4.1.227
   UDP-N-acetyl-D-glucosamine + Undecaprenyl-diphospho-N-acetylmuramoyl-L-alanyl-D-glutamyl-meso-2,6-diaminopimeloyl-D-alanyl-D-alanine → H+ + Undecaprenyl-diphospho-N-acetylmuramoyl-(N-acetylglucosamine)-L-ala-D-glu-meso-2,6-diaminopimeloyl-D-ala-D-ala + UDP  (cytosol)
   Genes: WP_012094202.1 or WP_012095001.1

6. PBP substrate translocator (UAAGMDt)
   Undecaprenyl-diphospho-N-acetylmuramoyl-(N-acetylglucosamine)-L-ala-D-glu-meso-2,6-diaminopimeloyl-D-ala-D-ala [cytosol] ⇌ Undecaprenyl-diphospho-N-acetylmuramoyl-(N-acetylglucosamine)-L-ala-D-glu-meso-2,6-diaminopimeloyl-D-ala-D-ala [extracellular space]

7. Murein polymerizing transglycosylase 2 (three linked units) (MPTG2ex)
   Two linked disacharide pentapeptide murein units (uncrosslinked, middle of chain) + Undecaprenyl-diphospho-N-acetylmuramoyl-(N-acetylglucosamine)-L-ala-D-glu-meso-2,6-diaminopimeloyl-D-ala-D-ala → H+ + Three linked disacharide pentapeptide murein units (uncrosslinked, middle of chain) + Undecaprenyl diphosphate  (extracellular space)
   Genes: WP_011984255.1

8. Murein crosslinking transpeptidase 1A:(A2pm->D-ala) (periplasm) (MCTP2Aex)
   Three linked disacharide pentapeptide murein units (uncrosslinked, middle of chain) → 2 D-Alanine + Three disacharide linked murein units (pentapeptide crosslinked tetrapeptide (A2pm->D-ala) tetrapeptide corsslinked tetrapeptide (A2pm->D-ala)) (middle of chain)  (extracellular space)
   Genes: WP_011984255.1

9. Murein D,D-carboxypeptidase (murein5px4px4p) (periplasm) (MDDCP2ex), EC 3.4.16.4
   H2O + Three disacharide linked murein units (pentapeptide crosslinked tetrapeptide (A2pm->D-ala) tetrapeptide corsslinked tetrapeptide (A2pm->D-ala)) (middle of chain) → D-Alanine + Three disacharide linked murein units (tetrapeptide crosslinked tetrapeptide (A2pm->D-ala) & tetrapeptide corsslinked tetrapeptide (A2pm->D-ala)) (middle of chain)  (extracellular space)
   Genes: WP_012095233.1

10. Undecaprenyl-diphosphatase (periplasm) (UDCPDPex)
   H2O + Undecaprenyl diphosphate → H+ + Phosphate + Undecaprenyl phosphate  (extracellular space)
   Genes: WP_011983677.1

11. Undecaprenyl phosphate transport (external to cytoplasm) (UDCPPtexi)
   Undecaprenyl phosphate [extracellular space] → Undecaprenyl phosphate [cytosol]

12. Undecaprenol-phosphate galactosephosphotransferase (UDCPGT)
   2 H+ + Undecaprenyl phosphate + UDPgalactose → UMP + Undecaprenyl diphosphate galactose  (cytosol)

13. Rhamnosyl transferase (UDCPRT)
   DTDP-L-rhamnose + Undecaprenyl diphosphate galactose → DTDP + H+ + Undecaprenyl diphosphate galactose-rhamnose  (cytosol)

14. Mannosyl transferase (UDCPMT)
   GDP-D-mannose + Undecaprenyl diphosphate galactose-rhamnose → GDP + H+ + Undecaprenyl diphosphate galactose-rhamnose-mannose  (cytosol)

15. Abequosyl transferase (UDCPAT)
   CDP-abequose + Undecaprenyl diphosphate galactose-rhamnose-mannose → CDP + H+ + Undecaprenyl diphosphate galactose-rhamnose-mannose-abequose  (cytosol)

16. O-antigen Acetyl-Transferase (OACT)
   Acetyl-CoA + Undecaprenyl diphosphate galactose-rhamnose-mannose-abequose → CoA + Undecaprenyl diphosphate galactose-rhamnose-mannose-abequose-acetyl  (cytosol)

17. Murein polymerizing transglycosylase (MPTGex)
   2 Undecaprenyl-diphospho-N-acetylmuramoyl-(N-acetylglucosamine)-L-ala-D-glu-meso-2,6-diaminopimeloyl-D-ala-D-ala → 2 H+ + Two linked disacharide pentapeptide murein units (uncrosslinked, middle of chain) + 2 Undecaprenyl diphosphate  (extracellular space)
   Genes: WP_011984255.1

18. Murein crosslinking transpeptidase 1A:(A2pm->D-ala) (periplasm) (MCTP1Aex)
   Two linked disacharide pentapeptide murein units (uncrosslinked, middle of chain) → D-Alanine + Two disacharide linked murein units, pentapeptide crosslinked tetrapeptide (A2pm->D-ala) (middle of chain)  (extracellular space)
   Genes: WP_011984255.1

19. Murein D,D-carboxypeptidase (murein5px4p) (periplasm) (MDDCP1ex), EC 3.4.16.4
   H2O + Two disacharide linked murein units, pentapeptide crosslinked tetrapeptide (A2pm->D-ala) (middle of chain) → D-Alanine + Two disacharide linked murein units, tetrapeptide corsslinked tetrapeptide (A2pm->D-ala) (middle of chain)  (extracellular space)
   Genes: WP_012095233.1

20. Murein crosslinking transpeptidase 1B:(A2pm->A2pm) (periplasm) (MCTP1Bex)
   Two linked disacharide pentapeptide murein units (uncrosslinked, middle of chain) → D-Alanyl-D-alanine + Two disacharide linked murein units, pentapeptide corsslinked tripeptide (A2pm->A2pm) (middle of chain)  (extracellular space)
   Genes: WP_011984255.1

21. Murein D,D-carboxypeptidase (murein5p5p) (periplasm) (MDDCP3ex), EC 3.4.16.4
   H2O + Two linked disacharide pentapeptide murein units (uncrosslinked, middle of chain) → D-Alanine + Two linked disacharide pentapeptide and tetrapeptide murein units (uncrosslinked, middle of chain)  (extracellular space)
   Genes: WP_012095233.1

22. Murein D,D-carboxypeptidase (murein5p4p) (periplasm) (MDDCP4ex), EC 3.4.16.4
   H2O + Two linked disacharide pentapeptide and tetrapeptide murein units (uncrosslinked, middle of chain) → D-Alanine + Two linked disacharide tetrapeptide murein units (uncrosslinked, middle of chain)  (extracellular space)
   Genes: WP_012095233.1

23. Fatty-acid-CoA ligase (decanoate transport via vectoral Co-A coupling) (FACOAL100t2pp)
   ATP [cytosol] + CoA [cytosol] + Decanoate (n-C10:0) [periplasm] + H+ [periplasm] → AMP [cytosol] + Decanoyl-CoA (n-C10:0CoA) [cytosol] + H+ [cytosol] + Diphosphate [cytosol]
   Genes: WP_011983808.1 or WP_012094716.1

24. Fatty-acid-CoA ligase (dodecanoate transport via vectoral Co-A coupling) (FACOAL120t2pp)
   ATP [cytosol] + CoA [cytosol] + Dodecanoate (n-C12:0) [periplasm] + H+ [periplasm] → AMP [cytosol] + Dodecanoyl-CoA (n-C12:0CoA) [cytosol] + H+ [cytosol] + Diphosphate [cytosol]
   Genes: WP_011983808.1 or WP_012094716.1

25. Fatty-acid-CoA thioesterase (dodecanoate) (FACOAE120), EC 3.1.2.2
   Dodecanoyl-CoA (n-C12:0CoA) + H2O → CoA + Dodecanoate (n-C12:0) + H+  (cytosol)

26. Acyl-[acyl-carrier-protein] synthetase  (n-C12:0) (AACPS7), EC 6.2.1.
   Acyl carrier protein + ATP + Dodecanoate (n-C12:0) → AMP + Dodecanoyl-ACP (n-C12:0ACP) + Diphosphate  (cytosol)
   Genes: WP_012095995.1

27. Fatty-acid-CoA ligase (tetradecanoate transport via vectoral Co-A coupling) (FACOAL140t2pp)
   ATP [cytosol] + CoA [cytosol] + H+ [periplasm] + Tetradecanoate (n-C14:0) [periplasm] → AMP [cytosol] + H+ [cytosol] + Diphosphate [cytosol] + Tetradecanoyl-CoA (n-C14:0CoA) [cytosol]
   Genes: WP_011983808.1 or WP_012094716.1

28. Fatty-acid-CoA thioesterase (tetradecanoate) (FACOAE140), EC 3.1.2.2
   H2O + Tetradecanoyl-CoA (n-C14:0CoA) → CoA + H+ + Tetradecanoate (n-C14:0)  (cytosol)
   Genes: WP_012094029.1

29. Acyl-[acyl-carrier-protein] synthetase (n-C14:0) (AACPS1), EC 6.2.1.20
   Acyl carrier protein + ATP + Tetradecanoate (n-C14:0) → AMP + Myristoyl-ACP (n-C14:0ACP) + Diphosphate  (cytosol)
   Genes: WP_012095995.1

30. Fatty-acid-CoA ligase (tetradecenoate transport via vectoral Co-A coupling) (FACOAL141t2pp)
   ATP [cytosol] + CoA [cytosol] + H+ [periplasm] + Tetradecenoate (n-C14:1) [periplasm] → AMP [cytosol] + H+ [cytosol] + Diphosphate [cytosol] + Tetradecenoyl-CoA (n-C14:1CoA) [cytosol]
   Genes: WP_011983808.1 or WP_012094716.1

31. Fatty-acid-CoA thioesterase (tetradecenoate) (FACOAE141)
   H2O + Tetradecenoyl-CoA (n-C14:1CoA) → CoA + H+ + Tetradecenoate (n-C14:1)  (cytosol)

32. Acyl-[acyl-carrier-protein] synthetase  (n-C14:1) (AACPS2), EC 6.2.1.20
   Acyl carrier protein + ATP + Tetradecenoate (n-C14:1) → AMP + Diphosphate + Cis-tetradec-7-enoyl-[acyl-carrier protein] (n-C14:1)  (cytosol)
   Genes: WP_012095995.1

33. Fatty-acid-CoA ligase (hexadecanoate transport via vectoral Co-A coupling) (FACOAL160t2pp)
   ATP [cytosol] + CoA [cytosol] + H+ [periplasm] + Hexadecanoate (n-C16:0) [periplasm] → AMP [cytosol] + H+ [cytosol] + Palmitoyl-CoA (n-C16:0CoA) [cytosol] + Diphosphate [cytosol]
   Genes: WP_011983808.1 or WP_012094716.1

34. Fatty-acid-CoA thioesterase (hexadecanoate) (FACOAE160), EC 3.1.2.22
   H2O + Palmitoyl-CoA (n-C16:0CoA) → CoA + H+ + Hexadecanoate (n-C16:0)  (cytosol)
   Genes: WP_012094029.1

35. Acyl-[acyl-carrier-protein] synthetase  (n-C16:0) (AACPS3), EC 6.2.1.20
   Acyl carrier protein + ATP + Hexadecanoate (n-C16:0) → AMP + Palmitoyl-ACP (n-C16:0ACP) + Diphosphate  (cytosol)
   Genes: WP_012095995.1

36. Fatty-acid-CoA ligase (hexadecenoate transport via vectoral Co-A coupling) (FACOAL161t2pp)
   ATP [cytosol] + CoA [cytosol] + H+ [periplasm] + Hexadecenoate (n-C16:1) [periplasm] → AMP [cytosol] + H+ [cytosol] + Hexadecenoyl-CoA (n-C16:1CoA) [cytosol] + Diphosphate [cytosol]
   Genes: WP_011983808.1 or WP_012094716.1

37. Fatty-acid-CoA thioesterase (hexadecenoate) (FACOAE161)
   H2O + Hexadecenoyl-CoA (n-C16:1CoA) → CoA + H+ + Hexadecenoate (n-C16:1)  (cytosol)
   Genes: WP_012094029.1

38. Acyl-[acyl-carrier-protein] synthetase  (n-C16:1) (AACPS4)
   Acyl carrier protein + ATP + Hexadecenoate (n-C16:1) → AMP + Cis-hexadec-9-enoyl-[acyl-carrier protein] (n-C16:1) + Diphosphate  (cytosol)
   Genes: WP_012095995.1

39. Fatty-acid-CoA ligase (octadecanoate transport via vectoral Co-A coupling) (FACOAL180t2pp)
   ATP [cytosol] + CoA [cytosol] + H+ [periplasm] + Octadecanoate (n-C18:0) [periplasm] → AMP [cytosol] + H+ [cytosol] + Diphosphate [cytosol] + Stearoyl-CoA (n-C18:0CoA) [cytosol]
   Genes: WP_011983808.1 or WP_012094716.1

40. Fatty-acid-CoA thioesterase (octadecanoate) (FACOAE180), EC 3.1.2.2
   H2O + Stearoyl-CoA (n-C18:0CoA) → CoA + H+ + Octadecanoate (n-C18:0)  (cytosol)

41. Acyl-[acyl-carrier-protein] synthetase  (n-C18:0) (AACPS6), EC 6.2.1.20
   Acyl carrier protein + ATP + Octadecanoate (n-C18:0) → AMP + Octadecanoyl-ACP (n-C18:0ACP) + Diphosphate  (cytosol)
   Genes: WP_012095995.1

42. Fatty-acid-CoA ligase (octadecenoate transport via vectoral Co-A coupling) (FACOAL181t2pp)
   ATP [cytosol] + CoA [cytosol] + H+ [periplasm] + Octadecenoate (n-C18:1) [periplasm] → AMP [cytosol] + H+ [cytosol] + Octadecenoyl-CoA (n-C18:1CoA) [cytosol] + Diphosphate [cytosol]
   Genes: WP_011983808.1 or WP_012094716.1

43. Fatty-acid-CoA ligase (hexanoate transport via vectoral Co-A coupling) (FACOAL60t2pp)
   ATP [cytosol] + CoA [cytosol] + H+ [periplasm] + Hexanoate (n-C6:0) [periplasm] → AMP [cytosol] + H+ [cytosol] + Hexanoyl-CoA (n-C6:0CoA) [cytosol] + Diphosphate [cytosol]
   Genes: WP_011983808.1 or WP_012094716.1

44. Fatty-acid-CoA ligase (octanoate transport via vectoral Co-A coupling) (FACOAL80t2pp)
   ATP [cytosol] + CoA [cytosol] + H+ [periplasm] + Octanoate (n-C8:0) [periplasm] → AMP [cytosol] + H+ [cytosol] + Octanoyl-CoA (n-C8:0CoA) [cytosol] + Diphosphate [cytosol]
   Genes: WP_011983808.1 or WP_012094716.1

45. Glucosamine-1-phosphate N-acetyltransferase (G1PACT), EC 2.3.1.157
   Acetyl-CoA + D-Glucosamine 1-phosphate → N-Acetyl-D-glucosamine 1-phosphate + CoA + H+  (cytosol)
   Genes: WP_011983188.1

46. UDP-N-acetylglucosamine diphosphorylase (UAGDP), EC 2.7.7.23
   N-Acetyl-D-glucosamine 1-phosphate + H+ + UTP → Diphosphate + UDP-N-acetyl-D-glucosamine  (cytosol)
   Genes: WP_011983188.1

47. UDP-N-acetylglucosamine 1-carboxyvinyltransferase (UAGCVT), EC 2.5.1.7
   Phosphoenolpyruvate + UDP-N-acetyl-D-glucosamine → Phosphate + UDP-N-acetyl-3-O-(1-carboxyvinyl)-D-glucosamine  (cytosol)
   Genes: WP_012096254.1 or WP_012096301.1

48. UDP-N-acetylenolpyruvoylglucosamine reductase (UAPGR), EC 1.3.1.98
   H+ + NADPH + UDP-N-acetyl-3-O-(1-carboxyvinyl)-D-glucosamine → NADP+ + UDP-N-acetylmuramate  (cytosol)
   Genes: WP_012096101.1 or WP_041810494.1

49. UDP-N-acetylmuramoyl-L-alanine synthetase (UAMAS), EC 6.3.2.8
   L-Alanine + ATP + UDP-N-acetylmuramate → ADP + H+ + Phosphate + UDP-N-acetylmuramoyl-L-alanine  (cytosol)
   Genes: WP_012095808.1

50. UDP-N-acetylmuramoyl-L-alanyl-D-glutamate synthetase (UAMAGS), EC 6.3.2.9
   ATP + D-Glutamate + UDP-N-acetylmuramoyl-L-alanine → ADP + H+ + Phosphate + UDP-N-acetylmuramoyl-L-alanyl-D-glutamate  (cytosol)
   Genes: WP_012095003.1

51. UDP-N-acetylmuramoyl-L-alanyl-D-glutamyl-meso-2,6-diaminopimelate synthetase (UAAGDS), EC 6.3.2.13
   Meso-2,6-Diaminoheptanedioate + ATP + UDP-N-acetylmuramoyl-L-alanyl-D-glutamate → ADP + H+ + Phosphate + UDP-N-acetylmuramoyl-L-alanyl-D-gamma-glutamyl-meso-2,6-diaminopimelate  (cytosol)
   Genes: WP_012095005.1

52. Alpha-D-glucose cytidylyltransferase (G1PCTYT), EC 2.7.7.33
   CTP + D-Glucose 1-phosphate + H+ ⇌ Diphosphate + CDP-glucose  (cytosol)
   Genes: WP_011983871.1

53. CDP glucose 4 6 dehydratase (CDPGLC46DH), EC 4.2.1.45
   CDP-glucose → H2O + CDP-4-dehydro-6-deoxy-D-glucose  (cytosol)

54. CDP 4 dehydro 6 deoxyglucose reductase (CDP4D6DGLCRx)
   H+ + NADH + CDP-4-dehydro-6-deoxy-D-glucose → H2O + NAD+ + CDP-4-dehydro-3-6-dideoxy-D-glucose  (cytosol)

55. CDP abequose synthase (CDPABEQS)
   H+ + NADH + CDP-4-dehydro-3-6-dideoxy-D-glucose → NAD+ + CDP-abequose  (cytosol)

56. Glucose-1-phosphate thymidylyltransferase (G1PTT), EC 2.7.7.24
   DTTP + D-Glucose 1-phosphate + H+ → DTDPglucose + Diphosphate  (cytosol)
   Genes: WP_011983871.1 or WP_041809530.1

57. DTDPglucose 4,6-dehydratase (TDPGDH), EC 4.2.1.46
   DTDPglucose → DTDP-4-dehydro-6-deoxy-D-glucose + H2O  (cytosol)
   Genes: WP_011983868.1 or WP_011984024.1 or WP_041809492.1

58. DTDP-4-dehydrorhamnose 3,5-epimerase (TDPDRE), EC 5.1.3.13
   DTDP-4-dehydro-6-deoxy-D-glucose → DTDP-4-dehydro-6-deoxy-L-mannose  (cytosol)
   Genes: WP_011984023.1

59. DTDP-4-dehydrorhamnose reductase (TDPDRR), EC 1.1.1.133
   DTDP-4-dehydro-6-deoxy-L-mannose + H+ + NADPH → DTDP-L-rhamnose + NADP+  (cytosol)
   Genes: WP_011984025.1

60. UTP-glucose-1-phosphate uridylyltransferase (irreversible) (GALUi), EC 2.7.7.9
   D-Glucose 1-phosphate + H+ + UTP → Diphosphate + UDPglucose  (cytosol)
   Genes: WP_012094532.1 or WP_012095983.1

61. UDPglucose 6-dehydrogenase (UDPGD), EC 1.1.1.22
   H2O + 2 NAD+ + UDPglucose → 3 H+ + 2 NADH + UDP-D-glucuronate  (cytosol)
   Genes: WP_012094533.1 or WP_041810209.1

62. Glutamine-fructose-6-phosphate transaminase (GF6PTA), EC 2.6.1.16
   D-Fructose 6-phosphate + L-Glutamine → D-Glucosamine 6-phosphate + L-Glutamate  (cytosol)
   Genes: WP_041809361.1

63. Phosphoglucosamine mutase (PGAMT), EC 5.4.2.10
   D-Glucosamine 1-phosphate ⇌ D-Glucosamine 6-phosphate  (cytosol)
   Genes: WP_011983285.1

64. Glutamate racemase (GLUR), EC 5.1.1.3
   D-Glutamate ⇌ L-Glutamate  (cytosol)
   Genes: WP_041810055.1

65. Murein D,D-carboxypeptidase (murein5p3p) (periplasm) (MDDCP5ex), EC 3.4.16.4
   H2O + Two linked disacharide pentapeptide and tripeptide murein units (uncrosslinked, middle of chain) → D-Alanine + Two linked disacharide tetrapeptide and tripeptide murein units (uncrosslinked, middle of chain)  (extracellular space)
   Genes: WP_012095233.1

66. Myo-inositol 1-phosphatase (MI1PP), EC 3.1.3.25
   H2O + 1D-myo-Inositol 1-phosphate → Myo-Inositol + Phosphate  (cytosol)
   Genes: WP_012095110.1

67. Undecaprenyl-diphosphatase (UDCPDP)
   H2O + Undecaprenyl diphosphate → H+ + Phosphate + Undecaprenyl phosphate  (cytosol)
   Genes: WP_011983677.1 or WP_011984189.1 or WP_012094204.1